One subsystem of GCF_916862475 (apachecolab/GEM-Generation-Pipeline), a genome-scale metabolic model of an organism or community that the file does not name: 8 reactions and 7 genes.
The model file names no subsystems; reactions are grouped by the subsystem or pathway that their identifiers have in BiGG, VMH, KEGG or MetaCyc, so a group may be only a fragment of its pathway.

1. Acetyl CoA C acyltransferase  decanoyl CoA, EC 2.3.1.16
   Acetyl-CoA + Decanoyl CoA ⇌ 3-Oxododecanoyl-CoA + CoA  (cytosol)

2. Acyl CoA dehydrogenase  2 methylbutnoyl CoA, EC 1.3.99.2
   2 2-Methylbutanoyl-CoA + O2 → 2 Trans-2-Methylbut-2-enoyl-CoA + 2 H2O  (cytosol)
   Genes: WP_056862025.1 or WP_228942211.1 or WP_228943199.1

3. Acyl CoA dehydrogenase  decanoyl CoA, EC 1.3.99.3
   Decanoyl CoA + NAD+ ⇌ Trans-Dec-2-enoyl-CoA + H+ + NADH  (cytosol)
   Genes: WP_056863097.1 or WP_228942211.1

4. Acyl-CoA dehydrogenase (hexadecanoyl-CoA)
   NAD+ + Palmitoyl-CoA (n-C16:0CoA) ⇌ H+ + Trans-Hexadec-2-enoyl-CoA + NADH  (cytosol)
   Genes: WP_056863097.1 or WP_228942211.1

5. 3 hydroxyacyl CoA dehydrogenase  acetoacetyl CoA, EC 1.1.1.35
   Acetoacetyl-CoA + H+ + NADH ⇌ S 3 Hydroxybutyryl CoA + NAD+  (cytosol)
   Genes: WP_228942922.1

6. 3 hydroxyacyl CoA dehydratase  3 hydroxybutanoyl CoA, EC 4.2.1.150, 4.2.1.17, 4.2.1.55
   S 3 Hydroxybutyryl CoA ⇌ Crotonoyl-CoA + H2O  (cytosol)

7. 3 hydroxyacyl CoA dehydrogenase
   3-Hydroxy-2-methylpropanoate + NAD+ → H+ + S Methylmalonate semialdehyde + NADH  (cytosol)

8. B-ketoacyl synthetase (n-C14:0), EC 2.3.1.41
   Acetyl-CoA + 17 H+ + 6 Malonyl CoA + 12 NADPH → 6 CO2 + 7 CoA + 5 H2O + 12 NADP+ + Tetradecanoate (n-C14:0)  (cytosol)
   Genes: WP_056863638.1 and WP_228942133.1

Genes: WP_056862025.1, WP_228942211.1, WP_228943199.1, WP_056863097.1, WP_228942922.1, WP_056863638.1, WP_228942133.1

Subsystem: Lipids